699186.6 (emmamglass/PATHGENN): Glutathione metabolism
Organism: Enterococcus faecalis R712
7 reactions and 4 genes.
The model file names no subsystems; reactions are grouped by the subsystem or pathway that their identifiers have in BiGG, VMH, KEGG or MetaCyc, so a group may be only a fragment of its pathway.
Gene identifiers with a prefix, such as hpaz:K756_11830, appear to be sequence matches in KEGG and can belong to other species.

1. (5-Glutamyl)-peptide:amino-acid 5-glutamyltransferase, EC 2.3.2.2
   R-S-Glutathione + H2O ⇌ R-S-Cysteinylglycine + L-Glutamate  (cytosol)
   Genes: hpaz:K756_11830

2. Gamma-Glutamylcysteine Synthetase, EC 6.3.2.2
   ATP + L-Glutamate + L-Cysteine → gamma-Glutamylcysteine + ADP + Phosphate + H+  (cytosol)
   Genes: efi:OG1RF_12357

3. Glutathione Gamma-Glutamylaminopeptidase, EC 2.3.2.2, 3.4.19.13
   H2O + GSH ⇌ L-Glutamate + Cys-Gly  (cytosol)
   Genes: hpaz:K756_11830

4. Glutathione:L-Amino-Acid 5-Glutamyltransferase, EC 2.3.2.2
   GSH + L-Amino acid ⇌ (5-L-Glutamyl)-L-amino acid + Cys-Gly  (cytosol)
   Genes: hpaz:K756_11830

5. L-cysteinylglycine dipeptidase, EC 3.4.11.1, 3.4.11.2, 3.4.11.23
   H2O + Cys-Gly ⇌ Glycine + L-Cysteine  (cytosol)
   Genes: tav:G4V39_07670

6. Cytosol Aminopeptidase, EC 3.4.11.1, 3.4.11.2, 3.4.11.23
   H2O + R-S-Cysteinylglycine ⇌ R-S-Alanine + Glycine  (cytosol)
   Genes: tav:G4V39_07670

7. Glutathione Reductase (Nadph), EC 1.6.4.2, 1.8.1.7
   Oxidized glutathione + NADPH + H+ ⇌ NADP + 2 GSH  (cytosol)
   Genes: efa:EF3270